Chloroalkane and chloroalkene degradation in Lactobacillus acidophilus ATCC 4796
Subsystem of Lactobacillus acidophilus ATCC 4796 (Tjmoutinho/Lactobacillus), a genome-scale metabolic model of Lactobacillus acidophilus ATCC 4796. It holds 3 reactions and 3 genes.
The model file names no subsystems; reactions are grouped by the subsystem or pathway that their identifiers have in BiGG, VMH, KEGG or MetaCyc, so a group may be only a fragment of its pathway.

1. trans-3-Chloro-2-propene-1-ol:NAD+ oxidoreductase, EC 1.1.1.1
   NAD + trans-3-Chloro-2-propene-1-ol <=> NADH + H+ + 3-Chloroallyl aldehyde  (cytosol)
   Genes: 525306_._3_._peg_._151 or 525306_._3_._peg_._817

2. cis-3-Chloro-2-propene-1-ol:NAD+ oxidoreductase, EC 1.1.1.1
   NAD + cis-3-Chloro-2-propene-1-ol <=> NADH + H+ + cis-3-Chloroallyl aldehyde  (cytosol)
   Genes: 525306_._3_._peg_._151 or 525306_._3_._peg_._817

3. dichloromethane chloride-lyase (adding H2O; chloride-hydrolysing; formaldehyde-forming), EC 4.5.1.3
   H2O + Dichloromethane <=> Formaldehyde + 2 H+ + 2 Cl-  (cytosol)
   Genes: 525306_._3_._peg_._326